One subsystem of AGORA2 Enorma massiliensis phI, a genome-scale metabolic model of Enorma massiliensis phI, version 2.01: 10 reactions and 9 genes.

1. acetylornithine transaminase, EC 2.6.1.11
   N(2)-acetyl-L-ornithine + 2-Oxoglutarate <-> 2-acetamido-5-oxopentanoate + L-glutamate  (cytosol)
   Genes: HGEM_RS08165

2. glutamate 5-kinase, EC 2.7.2.11
   ATP + L-glutamate -> ADP + L-Glutamate 5-phosphate  (cytosol)
   Genes: proB [HGEM_RS06215]

3. Glutamate-5-semialdehyde dehydrogenase, reversible, EC 1.2.1.41
   L-Glutamate 5-phosphate + H+ + NADPH <-> L-Glutamate 5-semialdehyde + NADP+ + phosphate  (cytosol)
   Genes: HGEM_RS06200

4. ornithine transacetylase, EC 2.3.1.35
   N(2)-acetyl-L-ornithine + L-glutamate <-> N-acetyl-L-glutamate(2-) + Ornithine  (cytosol)
   Genes: argJ [HGEM_RS08155]

5. acetylglutamate kinase, EC 2.7.2.8
   N-acetyl-L-glutamate(2-) + ATP -> N-acetyl-L-gamma-glutamyl phosphate(3-) + ADP  (cytosol)
   Genes: argB [HGEM_RS08160]

6. Arginine deiminase, EC 3.5.3.6
   L-arginine + H2O -> L-citrulline + Ammonium  (cytosol)
   Genes: arcA [HGEM_RS06015]

7. Carbamate kinase, EC 2.7.2.2
   ATP + CO2 + Ammonium <-> ADP + Carbamoyl phosphate + 2 H+  (cytosol)
   Genes: arcC [HGEM_RS06935] or arcC [HGEM_RS06930]

8. methylthioadenosine nucleosidase, EC 3.2.2.16
   5-Methylthioadenosine + H2O -> 5-Methylthio-D-ribose + Adenine  (cytosol)
   Genes: mtnN [HGEM_RS01385] and mtnN [HGEM_RS01385]

9. L-ProlineNADP+ 5-oxidoreductase, EC 1.5.1.2
   NADP+ + L-proline <-> 1-Pyrroline-5-carboxylate + 2 H+ + NADPH  (cytosol)
   Genes: proC [HGEM_RS07480]

10. L-ProlineNAD+ 5-Oxidoreductase, EC 1.5.1.2, 1.5.99.8
   NAD+ + L-proline -> 1-Pyrroline-5-carboxylate + 2 H+ + NADH  (cytosol)
   Genes: proC [HGEM_RS07480]

Subsystem: Arginine and proline metabolism